GCF_001421705 (apachecolab/GEM-Generation-Pipeline): Murein Biosynthesis
Organism: an organism or community that the file does not name
12 reactions and 10 genes.
The model file names no subsystems; reactions are grouped by the subsystem or pathway that their identifiers have in BiGG, VMH, KEGG or MetaCyc, so a group may be only a fragment of its pathway.

- H2O + Two linked disacharide pentapeptide and tripeptide murein units (uncrosslinked, middle of chain) -> D-Alanine + Two linked disacharide tetrapeptide and tripeptide murein units (uncrosslinked, middle of chain) in the periplasm. Murein D,D-carboxypeptidase (murein5p3p) (periplasm) (EC 3.4.16.4), encoded by WP_055835238.1 or WP_055837639.1 or WP_236698367.1. MetaNetX MNXR143209.
- H2O + Two linked disacharide tetrapeptide and tripeptide murein units (uncrosslinked, middle of chain) -> D-Alanine + Two linked disacharide tripeptide murein units (uncrosslinked, middle of chain) in the periplasm. Murein L,D-carboxypeptidase (murein4p3p) (periplasm) (EC 3.4.17.13), no gene assigned. MetaNetX MNXR143240.
- 2 Undecaprenyl-diphospho-N-acetylmuramoyl-(N-acetylglucosamine)-L-ala-D-glu-meso-2,6-diaminopimeloyl-D-ala-D-ala [cytosol] -> 2 H+ [cytosol] + Two linked disacharide pentapeptide murein units (uncrosslinked, middle of chain) [periplasm] + 2 Undecaprenyl diphosphate [cytosol]. Murein polymerizing transglycosylase, encoded by WP_055840499.1 or WP_055842337.1 or WP_236698539.1 or (WP_055840499.1 and WP_055842337.1) or (WP_055841365.1 and WP_055842337.1) or (WP_055842337.1 and WP_236698539.1) or (WP_055840499.1 and WP_055841365.1 and WP_055842337.1) or (WP_055841365.1 and WP_055842337.1 and WP_055843123.1) or (WP_055841365.1 and WP_055842337.1 and WP_236698539.1). MetaNetX MNXR143249.
- Two linked disacharide pentapeptide murein units (uncrosslinked, middle of chain) -> D-Alanine + Two disacharide linked murein units, pentapeptide crosslinked tetrapeptide (A2pm->D-ala) (middle of chain) in the periplasm. Murein crosslinking transpeptidase 1A:(A2pm->D-ala) (periplasm), encoded by WP_055837601.1 or WP_055840499.1 or WP_055840555.1 or (WP_055837601.1 and WP_055840555.1) or (WP_055837601.1 and WP_055840499.1 and WP_055840555.1). MetaNetX MNXR101426.
- H2O + Two disacharide linked murein units, pentapeptide crosslinked tetrapeptide (A2pm->D-ala) (middle of chain) -> D-Alanine + Two disacharide linked murein units, tetrapeptide corsslinked tetrapeptide (A2pm->D-ala) (middle of chain) in the periplasm. Murein D,D-carboxypeptidase (murein5px4p) (periplasm) (EC 3.4.16.4), encoded by WP_055835238.1 or WP_055837639.1 or WP_236698367.1. MetaNetX MNXR143206.
- H2O + Two disacharide linked murein units, pentapeptide crosslinked tetrapeptide (A2pm->D-ala) (middle of chain) -> D-Alanyl-D-alanine + Two disacharide linked murein units, tripeptide crosslinked tetrapeptide (A2pm->D-ala) (middle of chain) in the periplasm. Murein L,D-carboxypeptidase (murein5px4p) (periplasm) (EC 3.4.17.13), no gene assigned. MetaNetX MNXR143237.
- Two linked disacharide pentapeptide murein units (uncrosslinked, middle of chain) -> D-Alanyl-D-alanine + Two disacharide linked murein units, pentapeptide corsslinked tripeptide (A2pm->A2pm) (middle of chain) in the periplasm. Murein crosslinking transpeptidase 1B:(A2pm->A2pm) (periplasm), encoded by WP_055840499.1. MetaNetX MNXR143204.
- H2O + Two linked disacharide pentapeptide murein units (uncrosslinked, middle of chain) -> D-Alanine + Two linked disacharide pentapeptide and tetrapeptide murein units (uncrosslinked, middle of chain) in the periplasm. Murein D,D-carboxypeptidase (murein5p5p) (periplasm) (EC 3.4.16.4), encoded by WP_055835238.1 or WP_055837639.1 or WP_236698367.1. MetaNetX MNXR101431.
- H2O + Two linked disacharide pentapeptide and tetrapeptide murein units (uncrosslinked, middle of chain) -> D-Alanine + Two linked disacharide tetrapeptide murein units (uncrosslinked, middle of chain) in the periplasm. Murein D,D-carboxypeptidase (murein5p4p) (periplasm) (EC 3.4.16.4), encoded by WP_055835238.1 or WP_055837639.1 or WP_236698367.1. MetaNetX MNXR143208.
- Two linked disacharide pentapeptide murein units (uncrosslinked, middle of chain) [periplasm] + Undecaprenyl-diphospho-N-acetylmuramoyl-(N-acetylglucosamine)-L-ala-D-glu-meso-2,6-diaminopimeloyl-D-ala-D-ala [cytosol] -> H+ [cytosol] + Three linked disacharide pentapeptide murein units (uncrosslinked, middle of chain) [periplasm] + Undecaprenyl diphosphate [cytosol]. Murein polymerizing transglycosylase 2 (three linked units), encoded by WP_055840499.1 or WP_055842337.1 or WP_236698539.1 or (WP_055840499.1 and WP_055842337.1) or (WP_055841365.1 and WP_055842337.1) or (WP_055842337.1 and WP_236698539.1) or (WP_055840499.1 and WP_055841365.1 and WP_055842337.1) or (WP_055841365.1 and WP_055842337.1 and WP_055843123.1) or (WP_055841365.1 and WP_055842337.1 and WP_236698539.1). MetaNetX MNXR143250.
- Three linked disacharide pentapeptide murein units (uncrosslinked, middle of chain) -> 2 D-Alanine + Three disacharide linked murein units (pentapeptide crosslinked tetrapeptide (A2pm->D-ala) tetrapeptide corsslinked tetrapeptide (A2pm->D-ala)) (middle of chain) in the periplasm. Murein crosslinking transpeptidase 1A:(A2pm->D-ala) (periplasm), encoded by WP_055837601.1 or WP_055840499.1 or WP_055840555.1 or (WP_055837601.1 and WP_055840555.1) or (WP_055837601.1 and WP_055840499.1 and WP_055840555.1). MetaNetX MNXR143205.
- H2O + Three disacharide linked murein units (pentapeptide crosslinked tetrapeptide (A2pm->D-ala) tetrapeptide corsslinked tetrapeptide (A2pm->D-ala)) (middle of chain) -> D-Alanine + Three disacharide linked murein units (tetrapeptide crosslinked tetrapeptide (A2pm->D-ala) & tetrapeptide corsslinked tetrapeptide (A2pm->D-ala)) (middle of chain) in the periplasm. Murein D,D-carboxypeptidase (murein5px4px4p) (periplasm) (EC 3.4.16.4), encoded by WP_055835238.1 or WP_055837639.1 or WP_236698367.1. MetaNetX MNXR143207.

Genes: WP_055837601.1, WP_055840499.1, WP_055840555.1, WP_055835238.1, WP_055837639.1, WP_236698367.1, WP_055842337.1, WP_236698539.1, WP_055841365.1, WP_055843123.1